One subsystem of GCA_025147325.1 (dienerlab/2026_strain_course), a genome-scale metabolic model of an organism or community that the file does not name: 3 reactions and 3 genes.

reaction | equation | compartment | EC | gene rule | PMID
dTTP:alpha-D-glucose-1-phosphate thymidylyltransferase | Glucose-1-phosphate + TTP ⇌ PPi + dTDPglucose | cytosol | 2.7.7.24 | CP102262_1_3297 | -
dTDPglucose 4,6-hydro-lyase | dTDPglucose → H2O + dTDP-4-oxo-6-deoxy-D-glucose | cytosol | 4.2.1.46 | CP102262_1_3296 | -
dTDP-3-amino-3,6-dideoxy-alpha-D-glucopyranose:2-oxoglutarate aminotransferase | L-Glutamate + dTDP-3-oxo-6-deoxy-D-glucose ⇌ 2-Oxoglutarate + dTDP-3-amino-3,6-dideoxy-D-glucose | cytosol | 2.6.1.89 | CP102262_1_2420 | -

Genes: CP102262_1_3297, CP102262_1_3296, CP102262_1_2420

Subsystem: dTDP-3-acetamido-3,6-dideoxy-alpha-D-glucose biosynthesis